SRR9205964.asm1 (Gibbons-Lab/2021_microbiome_course_data): Alternate Carbon and Nitrogen source, D Amino acids Metabolism
Organism: an organism or community that the file does not name
3 reactions and 1 gene.
The model file names no subsystems; reactions are grouped by the subsystem or pathway that their identifiers have in BiGG, VMH, KEGG or MetaCyc, so a group may be only a fragment of its pathway.

reaction | equation | compartment | EC | gene rule | PMID
Cysteine racemase | L-Cysteine ⇌ D-Cysteine | cytosol | - | k141_61_40 | -
Methionine racemase | L-Methionine ⇌ D-Methionine | cytosol | - | k141_61_40 | -
D Amino acid dehydrogenase  D met | Flavin adenine dinucleotide oxidized + H2O + D-Methionine → 2-keto-4-methylthiobutyrate + Flavin adenine dinucleotide reduced + Ammonium | cytosol | - | - | -